anteiso-branched-chain fatty acid biosynthesis in an organism or community that the file does not name
Subsystem of GCA_001314995.1 (dienerlab/2026_strain_course), a genome-scale metabolic model of an organism or community that the file does not name. It holds 90 reactions and 16 genes.

- 2-Oxoglutarate + L-Leucine <-> L-Glutamate + 4MOP in the cytosol. L-Leucine:2-oxoglutarate aminotransferase (EC 2.6.1.42), encoded by CP012938_1_1104 or CP012938_1_3938.
- 2-Oxoglutarate + L-Valine <-> L-Glutamate + 3-Methyl-2-oxobutanoate in the cytosol. L-Valine:2-oxoglutarate aminotransferase (EC 2.6.1.42), encoded by CP012938_1_1104 or CP012938_1_3938.
- 2-Oxoglutarate + L-Isoleucine <-> L-Glutamate + 3MOP in the cytosol. L-Isoleucine:2-oxoglutarate aminotransferase (EC 2.6.1.42), encoded by CP012938_1_1104 or CP012938_1_3938.
- NAD + CoA + 3MOP -> CO2 + NADH + 2-Methylbutyryl-CoA in the cytosol. (S)-3-methyl-2-oxopentanoate:NAD+ 2-oxidoreductase (CoA-methylbutanoylating) (EC 1.2.1.25), encoded by CP012938_1_156 or CP012938_1_157.
- NAD + CoA + 3-Methyl-2-oxobutanoate -> CO2 + NADH + Isobutyryl-CoA in the cytosol. 3-methyl-2-oxobutanoate:NAD+ oxidoreductase (CoA-mehtylpropanoylating) (EC 1.2.1.25), encoded by CP012938_1_156 or CP012938_1_157.
- NAD + CoA + 4MOP -> CO2 + NADH + Isovaleryl-CoA in the cytosol. 4-methyl-2-oxopentanoate:NAD+ oxidoreductase (CoA-mehtylpropanoylating) (EC 1.2.1.25), encoded by CP012938_1_156 or CP012938_1_157.
- H+ + NADH + (2E)-Dodecenoyl-[acp] -> NAD + Dodecanoyl-ACP in the cytosol. Dodecanoyl-[acyl-carrier protein]:malonyl-CoA C-acyltransferase(decarboxylating, oxoacyl- and enoyl-reducing) (EC 2.3.1.85, 2.3.1.86), encoded by CP012938_1_1616 or CP012938_1_2779 or CP012938_1_3602 or CP012938_1_3805.
- H+ + Dodecanoyl-ACP + Malonyl-acyl-carrierprotein- -> CO2 + 3-oxotetradecanoyl-acp + ACP in the cytosol. dodecanoyl-[acyl-carrier-protein]:malonyl-[acyl-carrier-protein] C-acyltransferase (decarboxylating) (EC 2.3.1.85, 2.3.1.86), encoded by CP012938_1_2779 or CP012938_1_3429 or CP012938_1_3602 or CP012938_1_3805 or CP012938_1_3885 or CP012938_1_4008 or CP012938_1_536.
- NADP + HMA <-> H+ + NADPH + 3-oxotetradecanoyl-acp in the cytosol. (3R)-3-Hydroxytetradecanoyl-[acyl-carrier-protein]:NADP+ oxidoreductase (EC 2.3.1.85, 2.3.1.86), encoded by CP012938_1_2779 or CP012938_1_3602 or CP012938_1_3805 or CP012938_1_4009.
- H2O + Dodecanoyl-ACP -> H+ + ACP + ddca in the cytosol. Dodecanoyl-[acyl-carrier-protein] hydrolase (EC 3.1.2.21), encoded by CP012938_1_2614 or CP012938_1_521.
- (R)-3-Hydroxybutanoyl-[acyl-carrier protein] -> H2O + But-2-enoyl-[acyl-carrier protein] in the cytosol. (3R)-3-Hydroxybutanoyl-[acyl-carrier-protein] hydro-lyase (EC 4.2.1.59), encoded by CP012938_1_4413.
- H+ + NADH + But-2-enoyl-[acyl-carrier protein] -> NAD + Butyryl-ACP in the cytosol. Butyryl-[acyl-carrier protein]:malonyl-CoA C-acyltransferase(decarboxylating, oxoacyl- and enoyl-reducing) (EC 2.3.1.85, 2.3.1.86), encoded by CP012938_1_1616 or CP012938_1_2779 or CP012938_1_3602 or CP012938_1_3805.
- H+ + Butyryl-ACP + Malonyl-acyl-carrierprotein- -> CO2 + 3-Oxohexanoyl-[acp] + ACP in the cytosol. butyryl-[acyl-carrier protein]:malonyl-[acyl-carrier-protein] C-acyltransferase (decarboxylating) (EC 2.3.1.85, 2.3.1.86), encoded by CP012938_1_2779 or CP012938_1_3429 or CP012938_1_3602 or CP012938_1_3805 or CP012938_1_3885 or CP012938_1_4008 or CP012938_1_536.
- NADP + D-3-Hydroxyhexanoyl-[acp] <-> H+ + NADPH + 3-Oxohexanoyl-[acp] in the cytosol. (3R)-3-Hydroxyhexanoyl-[acyl-carrier-protein]:NADP+ oxidoreductase (EC 2.3.1.85, 2.3.1.86), encoded by CP012938_1_2779 or CP012938_1_3602 or CP012938_1_3805 or CP012938_1_4009.
- H+ + NADPH + But-2-enoyl-[acyl-carrier protein] -> NADP + Butyryl-ACP in the cytosol. Butyryl-[acyl-carrier protein]:malonyl-CoA C-acyltransferase(decarboxylating, oxoacyl- and enoyl-reducing and thioester-hydrolysing) (EC 1.3.1.10, 1.3.1.104, 1.3.1.39), encoded by CP012938_1_1616.
- (R)-3-Hydroxyacyl-[acyl-carrier protein] <-> H2O + But-2-enoyl-[acyl-carrier protein] in the cytosol. 3-hydroxyacyl-[acyl-carrier-protein] dehydratase (n-C4:0) (EC 4.2.1.59), encoded by CP012938_1_4413.
- D-3-Hydroxyhexanoyl-[acp] <-> H2O + (2E)-Hexenoyl-[acp] in the cytosol. (3R)-3-Hydroxybutanoyl-[acyl-carrier-protein] hydro-lyase (EC 2.3.1.85, 2.3.1.86), encoded by CP012938_1_2779 or CP012938_1_3602 or CP012938_1_3805 or CP012938_1_4413.
- H+ + NADH + (2E)-Hexenoyl-[acp] -> NAD + Hexanoyl-ACP in the cytosol. Hexanoyl-[acyl-carrier protein]:malonyl-CoA C-acyltransferase(decarboxylating, oxoacyl- and enoyl-reducing) (EC 2.3.1.85, 2.3.1.86), encoded by CP012938_1_1616 or CP012938_1_2779 or CP012938_1_3602 or CP012938_1_3805.
- H+ + Hexanoyl-ACP + Malonyl-acyl-carrierprotein- -> CO2 + 3-oxooctanoyl-acp + ACP in the cytosol. hexanoyl-[acyl-carrier protein]:malonyl-[acyl-carrier-protein] C-acyltransferase (decarboxylating) (EC 2.3.1.85, 2.3.1.86), encoded by CP012938_1_2779 or CP012938_1_3429 or CP012938_1_3602 or CP012938_1_3805 or CP012938_1_3885 or CP012938_1_4008 or CP012938_1_536.
- NADP + (R)-3-Hydroxyoctanoyl-[acyl-carrier protein] <-> H+ + NADPH + 3-oxooctanoyl-acp in the cytosol. (3R)-3-Hydroxyoctanoyl-[acyl-carrier-protein]:NADP+ oxidoreductase (EC 2.3.1.85, 2.3.1.86), encoded by CP012938_1_2779 or CP012938_1_3602 or CP012938_1_3805 or CP012938_1_4009.
- H+ + NADPH + (2E)-Hexenoyl-[acp] -> NADP + Hexanoyl-ACP in the cytosol. Hexanoyl-[acyl-carrier protein]:oxoacyl- and enoyl-reducing and thioester-hydrolysing) (EC 2.3.1.85, 2.3.1.86), encoded by CP012938_1_1616 or CP012938_1_2779 or CP012938_1_3602 or CP012938_1_3805.
- R-3-hydroxypalmitoyl-acyl-carrierprotein- <-> H2O + (2E)-Hexadecenoyl-[acp] in the cytosol. (3R)-3-Hydroxypalmitoyl-[acyl-carrier-protein] hydro-lyase (EC 2.3.1.85, 2.3.1.86), encoded by CP012938_1_2779 or CP012938_1_3602 or CP012938_1_3805 or CP012938_1_4413.
- H+ + NADH + (2E)-Hexadecenoyl-[acp] -> NAD + hexadecanoyl-acp in the cytosol. Hexadecanoyl-[acyl-carrier protein]:malonyl-CoA C-acyltransferase(decarboxylating, oxoacyl- and enoyl-reducing) (EC 2.3.1.85, 2.3.1.86), encoded by CP012938_1_1616 or CP012938_1_2779 or CP012938_1_3602 or CP012938_1_3805.
- H+ + NADPH + (2E)-Hexadecenoyl-[acp] -> NADP + hexadecanoyl-acp in the cytosol. Hexadecanoyl-[acyl-carrier protein:malonyl-CoA C-acyltransferase(decarboxylating, oxoacyl- and enoyl-reducing and thioester-hydrolysing) (EC 2.3.1.85, 2.3.1.86), encoded by CP012938_1_1616 or CP012938_1_2779 or CP012938_1_3602 or CP012938_1_3805.
- H+ + NADH + (2E)-Hexadecenoyl-[acp] -> NAD + Palmitoyl-ACP in the cytosol. trans hexadecenoyl-[acp] reductase (EC 1.3.1.9), encoded by CP012938_1_1616.
- H+ + NADPH + (2E)-Hexadecenoyl-[acp] <-> NADP + Palmitoyl-ACP in the cytosol. trans hexadecenoyl-[acp] reductase (NADPH, B-specific) (EC 1.3.1.10, 1.3.1.104, 1.3.1.39), encoded by CP012938_1_1616.
- (R)-3-Hydroxyoctanoyl-[acyl-carrier protein] -> H2O + (2E)-Octenoyl-[acp] in the cytosol. (3R)-3-Hydroxybutanoyl-[acyl-carrier-protein] hydro-lyase (EC 2.3.1.85, 2.3.1.86), encoded by CP012938_1_2779 or CP012938_1_3602 or CP012938_1_3805 or CP012938_1_4413.
- H+ + NADH + (2E)-Octenoyl-[acp] -> NAD + Octanoyl-ACP in the cytosol. Octanoyl-[acyl-carrier protein]:malonyl-CoA C-acyltransferase(decarboxylating, oxoacyl- and enoyl-reducing) (EC 2.3.1.85, 2.3.1.86), encoded by CP012938_1_1616 or CP012938_1_2779 or CP012938_1_3602 or CP012938_1_3805.
- H+ + Octanoyl-ACP + Malonyl-acyl-carrierprotein- -> CO2 + 3-oxodecanoyl-acp + ACP in the cytosol. Octanoyl-[acyl-carrier protein]:malonyl-[acyl-carrier-protein] C-acyltransferase (decarboxylating) (EC 2.3.1.85, 2.3.1.86), encoded by CP012938_1_2779 or CP012938_1_3429 or CP012938_1_3602 or CP012938_1_3805 or CP012938_1_3885 or CP012938_1_4008 or CP012938_1_536.
- H+ + NADPH + 3-oxodecanoyl-acp -> NADP + (R)-3-Hydroxydecanoyl-[acyl-carrier protein] in the cytosol. (3R)-3-Hydroxydecanoyl-[acyl-carrier-protein]:NADP+ oxidoreductase (EC 2.3.1.85, 2.3.1.86), encoded by CP012938_1_2779 or CP012938_1_3602 or CP012938_1_3805 or CP012938_1_4009.
- (R)-3-Hydroxydecanoyl-[acyl-carrier protein] <-> H2O + (2E)-Decenoyl-[acp] in the cytosol. (3R)-3-Hydroxybutanoyl-[acyl-carrier-protein] hydro-lyase (EC 2.3.1.85, 2.3.1.86), encoded by CP012938_1_2779 or CP012938_1_3602 or CP012938_1_3805 or CP012938_1_4413.
- H+ + NADH + (2E)-Decenoyl-[acp] -> NAD + Decanoyl-ACP in the cytosol. Decanoyl-[acyl-carrier protein]:malonyl-CoA C-acyltransferase(decarboxylating, oxoacyl- and enoyl-reducing) (EC 2.3.1.85, 2.3.1.86), encoded by CP012938_1_1616 or CP012938_1_2779 or CP012938_1_3602 or CP012938_1_3805.
- H+ + Decanoyl-ACP + Malonyl-acyl-carrierprotein- -> CO2 + 3-oxododecanoyl-acp + ACP in the cytosol. Decanoyl-[acyl-carrier protein]:malonyl-[acyl-carrier-protein] C-acyltransferase (decarboxylating) (EC 2.3.1.85, 2.3.1.86), encoded by CP012938_1_2779 or CP012938_1_3429 or CP012938_1_3602 or CP012938_1_3805 or CP012938_1_3885 or CP012938_1_4008 or CP012938_1_536.
- NADP + D-3-Hydroxydodecanoyl-[acp] <-> H+ + NADPH + 3-oxododecanoyl-acp in the cytosol. (3R)-3-Hydroxydodecanoyl-[acyl-carrier-protein]:NADP+ oxidoreductase (EC 2.3.1.85, 2.3.1.86), encoded by CP012938_1_2779 or CP012938_1_3602 or CP012938_1_3805 or CP012938_1_4009.
- H2O + Decanoyl-ACP -> H+ + ACP + Decanoate in the cytosol. fatty-acyl-ACP hydrolase (EC 3.1.2.14), no gene assigned.
- H+ + NADPH + (2E)-Decenoyl-[acp] -> NADP + Decanoyl-ACP in the cytosol. Decanoyl-[acyl-carrier protein]:malonyl-CoA C-acyltransferase(decarboxylating, oxoacyl- and enoyl-reducing and thioester-hydrolysing) (EC 2.3.1.85, 2.3.1.86), encoded by CP012938_1_1616 or CP012938_1_2779 or CP012938_1_3602 or CP012938_1_3805.
- H2O + Octanoyl-ACP -> H+ + ACP + octanoate in the cytosol. fatty-acyl-ACP hydrolase (EC 3.1.2.14), no gene assigned.
- H+ + NADPH + (2E)-Octenoyl-[acp] -> NADP + Octanoyl-ACP in the cytosol. Octanoyl-[acyl-carrier protein]:malonyl-CoA C-acyltransferase(decarboxylating, oxoacyl- and enoyl-reducing and thioester-hydrolysing) (EC 2.3.1.85, 2.3.1.86), encoded by CP012938_1_1616 or CP012938_1_2779 or CP012938_1_3602 or CP012938_1_3805.
- HMA <-> H2O + (2E)-Tetradecenoyl-[acp] in the cytosol. (3R)-3-Hydroxypalmitoyl-[acyl-carrier-protein] hydro-lyase (EC 2.3.1.85, 2.3.1.86), encoded by CP012938_1_2779 or CP012938_1_3602 or CP012938_1_3805 or CP012938_1_4413.
- H+ + NADH + (2E)-Tetradecenoyl-[acp] -> NAD + Myristoyl-ACP in the cytosol. Tetradecanoyl-[acyl-carrier protein]:malonyl-CoA C-acyltransferase(decarboxylating, oxoacyl- and enoyl-reducing) (EC 2.3.1.85, 2.3.1.86), encoded by CP012938_1_1616 or CP012938_1_2779 or CP012938_1_3602 or CP012938_1_3805.
- H+ + Myristoyl-ACP + Malonyl-acyl-carrierprotein- -> CO2 + 3-oxohexadecanoyl-acp + ACP in the cytosol. Tetradecanoyl-[acyl-carrier protein]:malonyl-[acyl-carrier-protein] C-acyltransferase (decarboxylating) (EC 2.3.1.85, 2.3.1.86), encoded by CP012938_1_2779 or CP012938_1_3429 or CP012938_1_3602 or CP012938_1_3805 or CP012938_1_3885 or CP012938_1_4008 or CP012938_1_536.
- NADP + R-3-hydroxypalmitoyl-acyl-carrierprotein- <-> H+ + NADPH + 3-oxohexadecanoyl-acp in the cytosol. (3R)-3-Hydroxypalmitoyl-[acyl-carrier-protein]:NADP+ oxidoreductase (EC 2.3.1.85, 2.3.1.86), encoded by CP012938_1_2779 or CP012938_1_3602 or CP012938_1_3805 or CP012938_1_4009.
- H2O + Myristoyl-ACP -> H+ + ACP + Myristic acid in the cytosol. fatty-acyl-ACP hydrolase (EC 3.1.2.14), no gene assigned.
- H+ + NADPH + (2E)-Tetradecenoyl-[acp] -> NADP + Myristoyl-ACP in the cytosol. Tetradecanoyl-[acyl-carrier protein]:malonyl-CoA C-acyltransferase(decarboxylating, oxoacyl- and enoyl-reducing and thioester-hydrolysing) (EC 2.3.1.85, 2.3.1.86), encoded by CP012938_1_1616 or CP012938_1_2779 or CP012938_1_3602 or CP012938_1_3805.
- NADP + (R)-3-Hydroxybutanoyl-[acyl-carrier protein] <-> H+ + NADPH + Acetoacetyl-ACP in the cytosol. (3R)-3-Hydroxybutanoyl-[acyl-carrier protein]:NADP+ oxidoreductase (EC 2.3.1.85, 2.3.1.86), encoded by CP012938_1_2779 or CP012938_1_3602 or CP012938_1_3805 or CP012938_1_4009.
- H+ + Malonyl-acyl-carrierprotein- + Acetyl-ACP -> CO2 + Acetoacetyl-ACP + ACP in the cytosol. Acyl-[acyl-carrier-protein]:malonyl-[acyl-carrier-protein] C-acyltransferase (decarboxylating) (EC 2.3.1.85, 2.3.1.86), encoded by CP012938_1_2779 or CP012938_1_3429 or CP012938_1_3602 or CP012938_1_3805 or CP012938_1_3885 or CP012938_1_4008 or CP012938_1_536.
- H+ + NADPH + (2E)-Dodecenoyl-[acp] -> NADP + Dodecanoyl-ACP in the cytosol. Dodecanoyl-[acyl-carrier protein]: malonyl-CoA C-acyltransferase(decarboxylating, oxoacyl- and enoyl-reducing and thioester-hydrolysing) (EC 2.3.1.85, 2.3.1.86), encoded by CP012938_1_1616 or CP012938_1_2779 or CP012938_1_3602 or CP012938_1_3805.
- H+ + NADPH + 4-methyl-3-oxo-hexanoyl-ACP <-> NADP + 4-methyl-3-hydroxy-hexanoyl-ACP in the cytosol. 4-methyl-3-oxo-hexanoyl-ACP:NADP+ oxidoreductase (EC 1.1.1.100), encoded by CP012938_1_4009.
- H+ + NADPH + 6-methyl-3-oxo-octanoyl-ACP <-> NADP + 6-methyl-3-hydroxy-octanoyl-ACP in the cytosol. 6-methyl-3-oxo-octanoyl-ACP:NADP+ oxidoreductase (EC 1.1.1.100), encoded by CP012938_1_4009.
- H+ + NADPH + 8-methyl-3-oxo-decanoyl-ACP <-> NADP + 8-methyl-3-hydroxy-decanoyl-ACP in the cytosol. 8-methyl-3-oxo-decanoyl-ACP:NADP+ oxidoreductase (EC 1.1.1.100), encoded by CP012938_1_4009.
- H+ + NADPH + 10-methyl-3-oxo-dodecanoyl-ACP <-> NADP + 10-methyl-3-hydroxy-dodecanoyl-ACP in the cytosol. 10-methyl-3-oxo-dodecanoyl-ACP:NADP+ oxidoreductase (EC 1.1.1.100), encoded by CP012938_1_4009.
- H+ + NADPH + 12-methyl-3-oxo-tetra-decanoyl-ACP <-> NADP + 12-methyl-3-hydroxy-tetra-decanoyl-ACP in the cytosol. 12-methyl-3-oxo-tetra-decanoyl-ACP:NADP+ oxidoreductase (EC 1.1.1.100), encoded by CP012938_1_4009.
- H+ + NADPH + 14-methyl-3-oxo-hexa-decanoyl-ACP <-> NADP + 14-methyl-3-hydroxy-hexa-decanoyl-ACP in the cytosol. 14-methyl-3-oxo-hexa-decanoyl-ACP:NADP+ oxidoreductase (EC 1.1.1.100), encoded by CP012938_1_4009.
- H+ + NADPH + 5-methyl-3-oxo-hexanoyl-ACP <-> NADP + 5-methyl-3-hydroxy-hexanoyl-ACP in the cytosol. 5-methyl-3-oxo-hexanoyl-ACP:NADP+ oxidoreductase (EC 1.1.1.100), encoded by CP012938_1_4009.
- H+ + NADPH + 7-methyl-3-oxo-octanoyl-ACP <-> NADP + 7-methyl-3-hydroxy-octanoyl-ACP in the cytosol. 7-methyl-3-oxo-octanoyl-ACP:NADP+ oxidoreductase (EC 1.1.1.100), encoded by CP012938_1_4009.
- H+ + NADPH + 9-methyl-3-oxo-decanoyl-ACP <-> NADP + 9-methyl-3-hydroxy-decanoyl-ACP in the cytosol. 9-methyl-3-oxo-decanoyl-ACP:NADP+ oxidoreductase (EC 1.1.1.100), encoded by CP012938_1_4009.
- H+ + NADPH + 11-methyl-3-oxo-dodecanoyl-ACP <-> NADP + 11-methyl-3-hydroxy-dodecanoyl-ACP in the cytosol. 11-methyl-3-oxo-dodecanoyl-ACP:NADP+ oxidoreductase (EC 1.1.1.100), encoded by CP012938_1_4009.
- H+ + NADPH + 13-methyl-3-oxo-tetra-decanoyl-ACP <-> NADP + 13-methyl-3-hydroxy-tetra-decanoyl-ACP in the cytosol. 13-methyl-3-oxo-tetra-decanoyl-ACP:NADP+ oxidoreductase (EC 1.1.1.100), encoded by CP012938_1_4009.
- H+ + NADPH + 15-methyl-3-oxo-hexa-decanoyl-ACP <-> NADP + 15-methyl-3-hydroxy-hexa-decanoyl-ACP in the cytosol. 15-methyl-3-oxo-hexa-decanoyl-ACP:NADP+ oxidoreductase (EC 1.1.1.100), encoded by CP012938_1_4009.
- H+ + NADPH + 4-methyl-3-oxo-pentanoyl-ACP <-> NADP + 4-methyl-3-hydroxy-pentanoyl-ACP in the cytosol. 4-methyl-3-oxo-pentanoyl-ACP:NADP+ oxidoreductase (EC 1.1.1.100), encoded by CP012938_1_4009.
- H+ + NADPH + 6-methyl-3-oxo-heptanoyl-ACP <-> NADP + 6-methyl-3-hydroxy-heptanoyl-ACP in the cytosol. 6-methyl-3-oxo-heptanoyl-ACP:NADP+ oxidoreductase (EC 1.1.1.100), encoded by CP012938_1_4009.
- H+ + NADPH + 8-methyl-3-oxo-nonanoyl-ACP <-> NADP + 8-methyl-3-hydroxy-nonanoyl-ACP in the cytosol. 8-methyl-3-oxo-nonanoyl-ACP:NADP+ oxidoreductase (EC 1.1.1.100), encoded by CP012938_1_4009.
- H+ + NADPH + 10-methyl-3-oxo-undecanoyl-ACP <-> NADP + 10-methyl-3-hydroxy-undecanoyl-ACP in the cytosol. 10-methyl-3-oxo-undecanoyl-ACP:NADP+ oxidoreductase (EC 1.1.1.100), encoded by CP012938_1_4009.
- H+ + NADPH + 12-methyl-3-oxo-tridecanoyl-ACP <-> NADP + 12-methyl-3-hydroxy-tridecanoyl-ACP in the cytosol. 12-methyl-3-oxo-tridecanoyl-ACP:NADP+ oxidoreductase (EC 1.1.1.100), encoded by CP012938_1_4009.
- H+ + NADPH + 14-methyl-3-oxo-pentadecanoyl-ACP <-> NADP + 14-methyl-3-hydroxy-pentadecanoyl-ACP in the cytosol. 14-methyl-3-oxo-pentadecanoyl-ACP:NADP+ oxidoreductase (EC 1.1.1.100), encoded by CP012938_1_4009.
- H+ + NADPH + 3-Oxooctodecanoyl-ACP <-> NADP + 3-Hydroxyoctodecanoyl-ACP in the cytosol. 3-Hydroxyoctodecanoyl-ACP:NADP+ oxidoreductase (EC 1.1.1.100), encoded by CP012938_1_4009.
- H+ + NADH + trans-2,3-Dehydroacyl-[acyl-carrier protein] -> NAD + Acyl-[acyl-carrier protein] in the cytosol. acyl-[acyl-carrier-protein]:NAD+ oxidoreductase (EC 1.3.1.9), encoded by CP012938_1_1616.
- H+ + NADPH + trans-2,3-Dehydroacyl-[acyl-carrier protein] -> NADP + Acyl-[acyl-carrier protein] in the cytosol. Acyl-[acyl-carrier protein]:NADP+ oxidoreductase (A-specific) (EC 1.3.1.10, 1.3.1.104, 1.3.1.39), encoded by CP012938_1_1616.
- R-3-hydroxypalmitoyl-acyl-carrierprotein- <-> H2O + 2-Hexadecenoyl-[acyl-carrier protein] in the cytosol. (3R)-3-Hydroxypalmitoyl-[acyl-carrier protein] hydro-lyase (EC 4.2.1.59), encoded by CP012938_1_4413.
- H+ + NADH + (2E)-Octadecenoyl-[acp] -> NAD + Stearoyl-[acyl-carrier protein] in the cytosol. rxn07579 (EC 1.3.1.9), encoded by CP012938_1_1616.
- H2O + Stearoyl-[acyl-carrier protein] -> H+ + ACP + ocdca in the cytosol. RXN-9548 (EC 3.1.2.14), no gene assigned.
- H+ + NADPH + 3-oxo-cis-dodec-5-enoyl-[acyl-carrier protein] <-> NADP + (R)-3-hydroxy-cis-dodec-5-enoyl-[acyl-carrier protein] in the cytosol. 3-oxoacyl-[acyl-carrier-protein] reductase (n-C12:1) (EC 1.1.1.100), encoded by CP012938_1_4009.
- (R)-3-hydroxy-cis-dodec-5-enoyl-[acyl-carrier protein] -> H2O + trans-3-cis-5-dodecenoyl-[acyl-carrier protein] in the cytosol. 3-hydroxyacyl-[acyl-carrier-protein] dehydratase (n-C12:1) (EC 4.2.1.59), encoded by CP012938_1_4413.
- H+ + NADH + trans-3-cis-5-dodecenoyl-[acyl-carrier protein] <-> NAD + cis-dodec-5-enoyl-[acyl-carrier protein] in the cytosol. enoyl-[acyl-carrier-protein] reductase (NADH) (n-C12:1) (EC 1.3.1.9), encoded by CP012938_1_1616.
- H+ + NADPH + trans-3-cis-5-dodecenoyl-[acyl-carrier protein] <-> NADP + cis-dodec-5-enoyl-[acyl-carrier protein] in the cytosol. enoyl-[acyl-carrier-protein] reductase (NADPH) (n-C12:1) (EC 1.3.1.10, 1.3.1.104, 1.3.1.39), encoded by CP012938_1_1616.
- H+ + NADPH + 3-oxo-cis-myristol-7-eoyl-[acyl-carrier protein] <-> NADP + (R)-3-hydroxy-cis-myristol-7-eoyl-[acyl-carrier protein] in the cytosol. 3-oxoacyl-[acyl-carrier-protein] reductase (n-C14:1) (EC 1.1.1.100), encoded by CP012938_1_4009.
- (R)-3-hydroxy-cis-myristol-7-eoyl-[acyl-carrier protein] -> H2O + trans-3-cis-7-myristoleoyl-[acyl-carrier protein] in the cytosol. 3-hydroxyacyl-[acyl-carrier-protein] dehydratase (n-C14:1) (EC 4.2.1.59), encoded by CP012938_1_4413.
- H+ + NADH + trans-3-cis-7-myristoleoyl-[acyl-carrier protein] <-> NAD + Tetradecenoyl-ACP in the cytosol. enoyl-[acyl-carrier-protein] reductase (NADH) (n-C14:1) (EC 1.3.1.9), encoded by CP012938_1_1616.
- H+ + NADPH + trans-3-cis-7-myristoleoyl-[acyl-carrier protein] <-> NADP + Tetradecenoyl-ACP in the cytosol. enoyl-[acyl-carrier-protein] reductase (NADPH) (n-C14:1) (EC 1.3.1.10, 1.3.1.104, 1.3.1.39), encoded by CP012938_1_1616.
- H+ + NADPH + 3-oxo-cis-palm-9-eoyl-[acyl-carrier protein] <-> NADP + (R)-3-hydroxy-cis-palm-9-eoyl-[acyl-carrier protein] in the cytosol. 3-oxoacyl-[acyl-carrier-protein] reductase (n-C16:1) (EC 1.1.1.100), encoded by CP012938_1_4009.
- (R)-3-hydroxy-cis-palm-9-eoyl-[acyl-carrier protein] -> H2O + trans-3-cis-9-palmitoleoyl-[acyl-carrier protein] in the cytosol. 3-hydroxyacyl-[acyl-carrier-protein] dehydratase (n-C16:1) (EC 4.2.1.59), encoded by CP012938_1_4413.
- H+ + NADH + trans-3-cis-9-palmitoleoyl-[acyl-carrier protein] <-> NAD + Hexadecenoyl-ACP in the cytosol. enoyl-[acyl-carrier-protein] reductase (NADH) (n-C16:1) (EC 1.3.1.9), encoded by CP012938_1_1616.
- H+ + NADPH + trans-3-cis-9-palmitoleoyl-[acyl-carrier protein] <-> NADP + Hexadecenoyl-ACP in the cytosol. enoyl-[acyl-carrier-protein] reductase (NADPH) (n-C16:1) (EC 1.3.1.10, 1.3.1.104, 1.3.1.39), encoded by CP012938_1_1616.
- H+ + NADPH + 3-Oxooctadecanoyl-[acyl-carrier protein] <-> NADP + R-3-Hydroxyoctadecanoyl-acyl-carrierprotein- in the cytosol. 3-oxoacyl-[acyl-carrier-protein] reductase (n-C18:0) (EC 1.1.1.100), encoded by CP012938_1_4009.
- R-3-Hydroxyoctadecanoyl-acyl-carrierprotein- -> H2O + trans-octadec-2-enoyl-[acyl-carrier protein] in the cytosol. 3-hydroxyacyl-[acyl-carrier-protein] dehydratase (n-C18:0) (EC 4.2.1.59), encoded by CP012938_1_4413.
- H+ + NADPH + 3-oxo-cis-vacc-11-enoyl-[acyl-carrier protein] <-> NADP + (R)-3-hydroxy-cis-vacc-11-enoyl-[acyl-carrier protein] in the cytosol. 3-oxoacyl-[acyl-carrier-protein] reductase (n-C18:1) (EC 1.1.1.100), encoded by CP012938_1_4009.
- (R)-3-hydroxy-cis-vacc-11-enoyl-[acyl-carrier protein] -> H2O + trans-3-cis-11-vacceoyl-[acyl-carrier protein] in the cytosol. 3-hydroxyacyl-[acyl-carrier-protein] dehydratase (n-C18:1) (EC 4.2.1.59), encoded by CP012938_1_4413.
- H+ + NADH + trans-3-cis-11-vacceoyl-[acyl-carrier protein] <-> NAD + Octadecenoyl-ACP in the cytosol. enoyl-[acyl-carrier-protein] reductase (NADH) (n-C18:1) (EC 1.3.1.9), encoded by CP012938_1_1616.
- H+ + NADPH + trans-3-cis-11-vacceoyl-[acyl-carrier protein] <-> NADP + Octadecenoyl-ACP in the cytosol. enoyl-[acyl-carrier-protein] reductase (NADPH) (n-C18:1) (EC 1.3.1.10, 1.3.1.104, 1.3.1.39), encoded by CP012938_1_1616.
- H2O + Octadecanoyl-ACP -> H+ + ACP + ocdca in the cytosol. fatty-acyl-ACP hydrolase (EC 3.1.2.14), no gene assigned.